Model Exported from COBRA Toolbox (hongzhonglu/yeast_GEM_multi_omics_analysis): Transport [c, lp]
Organism: Saccharomyces cerevisiae S288C
34 reactions.

1. ergosterol transport
   ergosterol (s_0666) ⇌ ergosterol (s_0669)  (cytoplasm)

2. H+ diffusion
   H+ (s_0794) ⇌ H+ (s_0798)  (cytoplasm)

3. coenzyme A: cytoplasm to LP
   CoA (s_0529) ⇌ CoA (s_0531)  (cytoplasm)
   Note: MetaNetX ID curated (PR #220)

4. hexadecanoate (n-C16:0) transport, cytoplasm-lipid particle
   palmitate (s_1286) ⇌ palmitate (s_2846)  (cytoplasm)

5. hexadecenoate (n-C16:1) transport, cytoplasm-lipid particle
   palmitoleate (s_1293) ⇌ palmitoleate (s_2848)  (cytoplasm)

6. octadecanoate (n-C18:0) transport, cytoplasm-lipid particle
   stearate (s_1449) ⇌ stearate (s_2850)  (cytoplasm)

7. octadecenoate (n-C18:1) transport, cytoplasm-lipid particle
   oleate (s_1260) ⇌ oleate (s_2852)  (cytoplasm)

8. lauroyl-CoA transport, cytoplasm-lipid particle
   lauroyl-CoA (s_1073) ⇌ lauroyl-CoA (s_2843)  (cytoplasm)

9. myristoyl-CoA transport, cytoplasm-lipid particle
   myristoyl-CoA (s_1176) ⇌ myristoyl-CoA (s_2845)  (cytoplasm)

10. palmitoyl-CoA transport, cytoplasm-lipid particle
   palmitoyl-CoA (s_1302) ⇌ palmitoyl-CoA (s_2847)  (cytoplasm)

11. palmitoleoyl-CoA transport, cytoplasm-lipid particle
   palmitoleoyl-CoA(4-) (s_2877) ⇌ palmitoleoyl-CoA(4-) (s_2849)  (cytoplasm)

12. stearoyl-CoA transport, cytoplasm-lipid particle
   stearoyl-CoA (s_1454) ⇌ stearoyl-CoA (s_2851)  (cytoplasm)

13. oleoyl-CoA transport, cytoplasm-lipid particle
   oleoyl-CoA (s_1262) ⇌ oleoyl-CoA (s_2853)  (cytoplasm)

14. glycerol 3-phosphate transport, cytoplasm-lipid particle
   glycerol 3-phosphate (s_0767) ⇌ glycerol 3-phosphate (s_0769)  (cytoplasm)

15. dihydroxyacetone phosphate transport, cytoplasm-lipid particle
   dihydroxyacetone phosphate (s_0629) ⇌ dihydroxyacetone phosphate (s_0631)  (cytoplasm)

16. NADPH transport, cytoplasm-lipid particle
   NADPH (s_1212) ⇌ NADPH (s_2952)  (cytoplasm)

17. NADP(+) transport, cytoplasm-lipid particle
   NADP(+) (s_1207) ⇌ NADP(+) (s_2953)  (cytoplasm)

18. ATP transport, cytoplasm-lipid particle
   ATP (s_0434) ⇌ ATP (s_2840)  (cytoplasm)

19. AMP transport, cytoplasm-lipid particle
   AMP (s_0423) ⇌ AMP (s_2842)  (cytoplasm)

20. diphosphate transport, cytoplasm-lipid particle
   diphosphate (s_0633) ⇌ diphosphate (s_0635)  (cytoplasm)

21. diglyceride (1-16:0, 2-16:1) transport, cytoplasm-lipid particle
   diglyceride (1-16:0, 2-16:1) (s_3497) ⇌ diglyceride (1-16:0, 2-16:1) (s_3043)  (cytoplasm)

22. diglyceride (1-16:1, 2-16:1) transport, cytoplasm-lipid particle
   diglyceride (1-16:1, 2-16:1) (s_3500) ⇌ diglyceride (1-16:1, 2-16:1) (s_3047)  (cytoplasm)

23. diglyceride (1-18:0, 2-16:1) transport, cytoplasm-lipid particle
   diglyceride (1-18:0, 2-16:1) (s_3502) ⇌ diglyceride (1-18:0, 2-16:1) (s_3051)  (cytoplasm)

24. diglyceride (1-18:1, 2-16:1) transport, cytoplasm-lipid particle
   diglyceride (1-18:1, 2-16:1) (s_3504) ⇌ diglyceride (1-18:1, 2-16:1) (s_3055)  (cytoplasm)

25. diglyceride (1-16:0, 2-18:1) transport, cytoplasm-lipid particle
   diglyceride (1-16:0, 2-18:1) (s_3506) ⇌ diglyceride (1-16:0, 2-18:1) (s_3045)  (cytoplasm)

26. diglyceride (1-16:1, 2-18:1) transport, cytoplasm-lipid particle
   diglyceride (1-16:1, 2-18:1) (s_3508) ⇌ diglyceride (1-16:1, 2-18:1) (s_3049)  (cytoplasm)

27. diglyceride (1-18:0, 2-18:1) transport, cytoplasm-lipid particle
   diglyceride (1-18:0, 2-18:1) (s_3510) ⇌ diglyceride (1-18:0, 2-18:1) (s_3053)  (cytoplasm)

28. diglyceride (1-18:1, 2-18:1) transport, cytoplasm-lipid particle
   diglyceride (1-18:1, 2-18:1) (s_3512) ⇌ diglyceride (1-18:1, 2-18:1) (s_3057)  (cytoplasm)

29. H2O transport, cytoplasm-lipid particle
   H2O (s_0803) ⇌ H2O (s_3657)  (cytoplasm)

30. glycerol transport, lipid particle-cytoplasm
   glycerol (s_3684) ⇌ glycerol (s_0765)  (cytoplasm)

31. docosanoyl-CoA transport, lipid particle-cytoplasm
   docosanoyl-CoA (s_2872) ⇌ docosanoyl-CoA (s_2880)  (cytoplasm)

32. tetracosanoyl-CoA transport, lipid particle-cytoplasm
   tetracosanoyl-CoA (s_2874) ⇌ tetracosanoyl-CoA (s_1479)  (cytoplasm)

33. hexacosanoyl-CoA transport, lipid particle-cytoplasm
   hexacosanoyl-CoA (s_2876) ⇌ hexacosanoyl-CoA (s_0816)  (cytoplasm)

34. farnesyl diphosphate transport
   farnesyl diphosphate (s_0190) ⇌ farnesyl diphosphate (s_0692)  (cytoplasm)